# Cardiolipin Biosynthesis CL(i-12:0/i-18:0/i-20:0/i-12:0) (SMP0053258, PW054166)

Organism: Homo sapiens
Category: Disease

## Summary
Cardiolipin (CL) is an important component of the inner mitochondrial membrane where it constitutes about 20% of the total lipid composition. It is essential for the optimal function of numerous enzymes that are involved in mitochondrial energy metabolism. (Wikipedia) Cardiolipin biosynthesis occurs mainly in the mitochondria, but there also exists an alternative synthesis route for CDP-diacylglycerol that takes place in the endoplasmic reticulum. This second route may supplement this pathway. All membrane-localized enzymes are coloured dark green in the image. First, dihydroxyacetone phosphate (or glycerone phosphate) from glycolysis is used by the cytosolic enzyme glycerol-3-phosphate dehydrogenase [NAD(+)] to synthesize sn-glycerol 3-phosphate. Second, the mitochondrial outer membrane enzyme glycerol-3-phosphate acyltransferase esterifies an acyl-group to the sn-1 position of sn-glycerol 3-phosphate to form 1-acyl-sn-glycerol 3-phosphate (lysophosphatidic acid or LPA). Third, the enzyme 1-acyl-sn-glycerol-3-phosphate acyltransferase converts LPA into phosphatidic acid (PA or 1,2-diacyl-sn-glycerol 3-phosphate) by esterifying an acyl-group to the sn-2 position of the glycerol backbone. PA is then transferred to the inner mitochondrial membrane to continue cardiolipin synthesis. Fourth, magnesium-dependent phosphatidate cytidylyltransferase catalyzes the conversion of PA into CDP-diacylglycerol. Fifth, CDP-diacylglycerol--glycerol-3-phosphate 3-phosphatidyltransferase synthesizes phosphatidylglycerophosphate (PGP). Sixth, phosphatidylglycerophosphatase and protein-tyrosine phosphatase dephosphorylates PGP to form phosphatidylglycerol (PG). Last, cardiolipin synthase catalyzes the synthesis of cardiolipin by transferring a phosphatidyl group from a second CDP-diacylglycerol to PG. It requires a divalent metal cation cofactor. Newly synthesized cardiolipins undergo remodeling, a process carried out by the enzyme tafazzin. A mutated tafazzin gene disrupts this post-synthetic remodeling and causes Barth syndrome (BTHS), an X-linked human disease (PMID: 16973164). BTHS patients seem to lack acyl specificity and consequently, many potential cardiolipin species can exist (PMID: 16226238).

## Reactions and transport
1. NADH + Dihydroxyacetone phosphate + Hydrogen Ion => NAD + Glycerol 3-phosphate; catalysed by Glycerol-3-phosphate dehydrogenase [NAD(+)], cytoplasmic (GPD1)
2. Isododecanoyl-CoA + Glycerol 3-phosphate => Coenzyme A + LPA(i-12:0/0:0); catalysed by Glycerol-3-phosphate acyltransferase 1, mitochondrial (GPAM)
3. LPA(i-12:0/0:0) + Isooctadecanoyl-CoA => Coenzyme A + PA(i-12:0/i-18:0); catalysed by 1-acyl-sn-glycerol-3-phosphate acyltransferase epsilon (AGPAT5)
4. Cytidine triphosphate + PA(i-12:0/i-18:0) => CDP-DG(i-12:0/i-18:0) + Pyrophosphate; catalysed by Phosphatidate cytidylyltransferase 2 (CDS2); EC 2.7.7.41
5. CDP-DG(i-12:0/i-18:0) + Glycerol 3-phosphate => Cytidine monophosphate + PGP(i-12:0/i-18:0); catalysed by CDP-diacylglycerol--glycerol-3-phosphate 3-phosphatidyltransferase, mitochondrial (PGS1); EC 2.7.8.5
6. Water + PGP(i-12:0/i-18:0) => PG(i-12:0/i-18:0) + Phosphate; catalysed by Phosphatidylglycerophosphatase and protein-tyrosine phosphatase 1 (PTPMT1)
7. CDP-DG(i-20:0/i-12:0) + PG(i-12:0/i-18:0) => Cytidine monophosphate + CL(i-12:0/i-18:0/i-20:0/i-12:0); catalysed by Cardiolipin synthase (CRLS1)

## Linked pathways
Glycolysis via Dihydroxyacetone phosphate

## Proteins
Phosphatidate cytidylyltransferase 2 (CDS2, O95674); Cardiolipin synthase (CRLS1, Q9UJA2); CDP-diacylglycerol--glycerol-3-phosphate 3-phosphatidyltransferase, mitochondrial (PGS1, Q32NB8); Glycerol-3-phosphate acyltransferase 1, mitochondrial (GPAM, Q9HCL2); Glycerol-3-phosphate dehydrogenase [NAD(+)], cytoplasmic (GPD1, P21695); Phosphatidylglycerophosphatase and protein-tyrosine phosphatase 1 (PTPMT1, Q8WUK0); 1-acyl-sn-glycerol-3-phosphate acyltransferase epsilon (AGPAT5, Q9NUQ2)

## Metabolites
CDP-DG(i-12:0/i-18:0); CDP-DG(i-20:0/i-12:0); CL(i-12:0/i-18:0/i-20:0/i-12:0); Coenzyme A; Cytidine monophosphate; Cytidine triphosphate; Dihydroxyacetone phosphate; Glycerol 3-phosphate; Hydrogen Ion; Isododecanoyl-CoA; Isooctadecanoyl-CoA; LPA(i-12:0/0:0); NAD; NADH; PA(i-12:0/i-18:0); PG(i-12:0/i-18:0); PGP(i-12:0/i-18:0); Phosphate; Pyrophosphate; Water

## References
PMID 16678169, PMID 21173190, PMID 22409430, PMID 18238778, PMID 16460752, PMID 24549054, PMID 7772607, PMID 14702039, PMID 17974005